Carbon metabolism - Grus americana (Whooping crane)
KEGG pathway game01200
Organism: Grus americana (Whooping crane) (Eukaryotes > Animals > Birds > other Neoaves)
Genes are placed on KEGG's reference pathway by orthology. The organism may not use every step.
Only part of this genome's gene assignments is listed here.
Class: Pathway map

Glycolysis (Embden-Meyerhof pathway), glucose => pyruvate (module M00001, complete in this genome)
1) alpha-D-Glucose => alpha-D-Glucose 6-phosphate. ATP + alpha-D-Glucose <=> ADP + alpha-D-Glucose 6-phosphate (R01786, EC 2.7.1.1, 2.7.1.2). Catalysed by hexokinase: HK2 (129196622), HK1 (129208540), 129208990, HK3 (129212886); glucokinase: GCK (129200927). Alternatively: alpha-D-Glucose + ADP <=> alpha-D-Glucose 6-phosphate + AMP (R09085, EC 2.7.1.147). Catalysed by ADP-dependent glucokinase: ADPGK (129210491).
2) alpha-D-Glucose 6-phosphate <=> D-Fructose 6-phosphate (R13199, EC 5.3.1.9). Catalysed by glucose-6-phosphate isomerase: GPI (129212281).
3) D-Fructose 6-phosphate => D-Fructose 1,6-bisphosphate. ATP + D-Fructose 6-phosphate <=> ADP + D-Fructose 1,6-bisphosphate (R00756, EC 2.7.1.11). Catalysed by 6-phosphofructokinase 1: PFKM (129198014), PFKP (129202499), PFKL (129209898).
4) D-Fructose 1,6-bisphosphate <=> Glycerone phosphate + D-Glyceraldehyde 3-phosphate (R01068, EC 4.1.2.13). Catalysed by fructose-bisphosphate aldolase, class I: ALDOA (129199008), ALDOB (129199597), ALDOC (129214995).
5) Glycerone phosphate <=> D-Glyceraldehyde 3-phosphate. D-Glyceraldehyde 3-phosphate <=> Glycerone phosphate (R01015, EC 5.3.1.1). Catalysed by triosephosphate isomerase (TIM): TPI1 (129201518).
6) D-Glyceraldehyde 3-phosphate <=> 3-Phospho-D-glyceroyl phosphate. D-Glyceraldehyde 3-phosphate + Orthophosphate + NAD+ <=> 3-Phospho-D-glyceroyl phosphate + NADH + H+ (R01061, EC 1.2.1.12). Catalysed by glyceraldehyde 3-phosphate dehydrogenase (phosphorylating): GAPDH (129205860).
7) 3-Phospho-D-glyceroyl phosphate <=> 3-Phospho-D-glycerate. ATP + 3-Phospho-D-glycerate <=> ADP + 3-Phospho-D-glyceroyl phosphate (R01512, EC 2.7.2.3). Catalysed by phosphoglycerate kinase: 129211709.
8) 3-Phospho-D-glycerate <=> 2-Phospho-D-glycerate. 2-Phospho-D-glycerate <=> 3-Phospho-D-glycerate (R01518, EC 5.4.2.11). Catalysed by 2,3-bisphosphoglycerate-dependent phosphoglycerate mutase: PGAM1 (129208643).
9) 2-Phospho-D-glycerate <=> Phosphoenolpyruvate. 2-Phospho-D-glycerate <=> Phosphoenolpyruvate + H2O (R00658, EC 4.2.1.11). Catalysed by enolase 1/2/3: ENO2 (129201567), ENO1 (129215755); enolase 4: ENO4 (129208933).
10) Phosphoenolpyruvate => Pyruvate. ATP + Pyruvate <=> ADP + Phosphoenolpyruvate (R00200, EC 2.7.1.40). Catalysed by pyruvate kinase: PKM (129210720).

Citrate cycle, first carbon oxidation, oxaloacetate => 2-oxoglutarate (module M00010, complete in this genome)
1) Oxaloacetate + Acetyl-CoA <=> Citrate. Citrate + CoA <=> Acetyl-CoA + H2O + Oxaloacetate (R00351, EC 2.3.3.1). Catalysed by citrate synthase: CS (129198148).
2) Citrate => Isocitrate. Citrate <=> cis-Aconitate + H2O (R01325, EC 4.2.1.3). Catalysed by aconitate hydratase: ACO1 (129199147), ACO2 (129201811). Then: Isocitrate <=> cis-Aconitate + H2O (R01900, EC 4.2.1.3). Catalysed by aconitate hydratase: ACO1, ACO2. Alternatively: Citrate <=> Isocitrate (R01324, EC 4.2.1.3). Catalysed by aconitate hydratase: ACO1, ACO2.
3) Isocitrate => 2-Oxoglutarate. Isocitrate + NADP+ <=> Oxalosuccinate + NADPH + H+ (R01899, EC 1.1.1.42). Catalysed by isocitrate dehydrogenase: IDH1 (129208306), IDH2 (129210566). Then: Oxalosuccinate <=> 2-Oxoglutarate + CO2 (R00268, EC 1.1.1.42). Catalysed by isocitrate dehydrogenase: IDH1, IDH2. Alternatively: Isocitrate + NADP+ <=> 2-Oxoglutarate + CO2 + NADPH + H+ (R00267, EC 1.1.1.42). Catalysed by isocitrate dehydrogenase: IDH1, IDH2. Alternatively: Isocitrate + NAD+ <=> 2-Oxoglutarate + CO2 + NADH + H+ (R00709, EC 1.1.1.41). Catalysed by isocitrate dehydrogenase (NAD+): IDH3G (129198956), IDH3B (129206175), IDH3A (129210508).

Pentose phosphate pathway, oxidative phase, glucose-6P => ribulose-5P (module M00006, complete in this genome)
1) beta-D-Glucose 6-phosphate => D-Glucono-1,5-lactone 6-phosphate. beta-D-Glucose 6-phosphate + NADP+ <=> D-Glucono-1,5-lactone 6-phosphate + NADPH + H+ (R02736, EC 1.1.1.363, 1.1.1.49). Catalysed by hexose-6-phosphate dehydrogenase: H6PD (129215751).
2) D-Glucono-1,5-lactone 6-phosphate => 6-Phospho-D-gluconate. D-Glucono-1,5-lactone 6-phosphate + H2O <=> 6-Phospho-D-gluconate (R02035, EC 3.1.1.31). Catalysed by hexose-6-phosphate dehydrogenase: H6PD.
3) 6-Phospho-D-gluconate => D-Ribulose 5-phosphate. 6-Phospho-D-gluconate + NADP+ <=> D-Ribulose 5-phosphate + CO2 + NADPH + H+ (R01528, EC 1.1.1.44). Catalysed by 6-phosphogluconate dehydrogenase: PGD (129215726). Alternatively: 6-Phospho-D-gluconate + NAD+ <=> D-Ribulose 5-phosphate + CO2 + NADH + H+ (R10221, EC 1.1.1.343). Catalysed by 6-phosphogluconate dehydrogenase: PGD.

Pentose phosphate pathway, non-oxidative phase, fructose-6P => ribose-5P (module M00007, complete in this genome)
1) D-Fructose 6-phosphate + D-Glyceraldehyde 3-phosphate <=> D-Erythrose 4-phosphate + D-Xylulose 5-phosphate (R01067, EC 2.2.1.1). Catalysed by transketolase: TKT (129211142).
2) D-Erythrose 4-phosphate + D-Fructose 6-phosphate <=> Sedoheptulose 7-phosphate + D-Glyceraldehyde 3-phosphate. Sedoheptulose 7-phosphate + D-Glyceraldehyde 3-phosphate <=> D-Erythrose 4-phosphate + D-Fructose 6-phosphate (R08575, EC 2.2.1.2). Catalysed by transaldolase: TALDO1 (129206779).
3) Sedoheptulose 7-phosphate + D-Glyceraldehyde 3-phosphate <=> D-Ribose 5-phosphate + D-Xylulose 5-phosphate (R01641, EC 2.2.1.1). Catalysed by transketolase: TKT.
4) D-Xylulose 5-phosphate <=> D-Ribulose 5-phosphate. Reaction R01529.
5) D-Ribulose 5-phosphate <=> D-Ribose 5-phosphate. D-Ribose 5-phosphate <=> D-Ribulose 5-phosphate (R01056, EC 5.3.1.6). Catalysed by ribose 5-phosphate isomerase A: RPIA (129206258).

Citrate cycle (TCA cycle, Krebs cycle) (module M00009, partly present)
1) Acetyl-CoA + Oxaloacetate <=> Citrate. Reaction R00351 (CS), as in step 1 of module M00010.
2) Citrate => Isocitrate. Reaction R01325 (ACO1, ACO2), as in step 2 of module M00010. Then: Reaction R01900 (ACO1, ACO2), as in step 2 of module M00010. Alternatively: Reaction R01324 (ACO1, ACO2), as in step 2 of module M00010.
3) Isocitrate => 2-Oxoglutarate. Reaction R01899 (IDH1, IDH2), as in step 3 of module M00010. Then: Reaction R00268 (IDH1, IDH2), as in step 3 of module M00010. Alternatively: Reaction R00267 (IDH1, IDH2), as in step 3 of module M00010. Alternatively: Reaction R00709 (IDH3G, IDH3B, IDH3A), as in step 3 of module M00010.
4) 2-Oxoglutarate + Enzyme N6-(lipoyl)lysine => [Dihydrolipoyllysine-residue succinyltransferase] S-succinyldihydrolipoyllysine. 2-Oxoglutarate + Thiamin diphosphate <=> 3-Carboxy-1-hydroxypropyl-ThPP + CO2 (R00621, EC 1.2.4.2). Catalysed by 2-oxoglutarate dehydrogenase E1 component: OGDH (129196781), OGDHL (129209001). Then: 3-Carboxy-1-hydroxypropyl-ThPP + Enzyme N6-(lipoyl)lysine <=> [Dihydrolipoyllysine-residue succinyltransferase] S-succinyldihydrolipoyllysine + Thiamin diphosphate (R03316, EC 1.2.4.2). Catalysed by 2-oxoglutarate dehydrogenase E1 component: OGDH, OGDHL. Alternatively: 2-Oxoglutarate + Enzyme N6-(lipoyl)lysine <=> [Dihydrolipoyllysine-residue succinyltransferase] S-succinyldihydrolipoyllysine + CO2 (R01700, EC 1.2.4.2). Catalysed by 2-oxoglutarate dehydrogenase E1 component: OGDH, OGDHL.
5) [Dihydrolipoyllysine-residue succinyltransferase] S-succinyldihydrolipoyllysine => Succinyl-CoA + Enzyme N6-(dihydrolipoyl)lysine. Succinyl-CoA + Enzyme N6-(dihydrolipoyl)lysine <=> CoA + [Dihydrolipoyllysine-residue succinyltransferase] S-succinyldihydrolipoyllysine (R02570, EC 2.3.1.61). Catalysed by 2-oxoglutarate dehydrogenase E2 component (dihydrolipoamide succinyltransferase): DLST (129207437).
6) Enzyme N6-(dihydrolipoyl)lysine => Enzyme N6-(lipoyl)lysine. Enzyme N6-(dihydrolipoyl)lysine + NAD+ <=> Enzyme N6-(lipoyl)lysine + NADH + H+ (R07618, EC 1.8.1.4). Catalysed by dihydrolipoyl dehydrogenase: DLD (129212818).
7) Succinyl-CoA <=> Succinate. GTP + Succinate + CoA <=> GDP + Orthophosphate + Succinyl-CoA (R00432, EC 6.2.1.4). Catalysed by succinyl-CoA synthetase alpha subunit: SUCLG1 (129205880); succinyl-CoA synthetase beta subunit: SUCLA2 (129209065), SUCLG2 (129211421). Alternatively: ITP + Succinate + CoA <=> IDP + Orthophosphate + Succinyl-CoA (R00727, EC 6.2.1.4). Catalysed by succinyl-CoA synthetase alpha subunit: SUCLG1; succinyl-CoA synthetase beta subunit: SUCLA2, SUCLG2.
8) Succinate <=> Fumarate. Quinone + Succinate <=> Hydroquinone + Fumarate (R02164, EC 1.3.5.1). Catalysed by succinate dehydrogenase (ubiquinone) flavoprotein subunit: SDHA (129202234); succinate dehydrogenase (ubiquinone) iron-sulfur subunit: SDHB (129215886); succinate dehydrogenase (ubiquinone) cytochrome b560 subunit: SDHC (129197561).
9) Fumarate <=> (S)-Malate. (S)-Malate <=> Fumarate + H2O (R01082, EC 4.2.1.2). Catalysed by fumarate hydratase, class II: FH (129202211).
10) (S)-Malate <=> Oxaloacetate. (S)-Malate + NAD+ <=> Oxaloacetate + NADH + H+ (R00342, EC 1.1.1.37). Catalysed by malate dehydrogenase: MDH1 (129204523); malate dehydrogenase: MDH2 (129215119).

Photorespiration (module M00532, partly present)
1) D-Ribulose 1,5-bisphosphate => 2-Phosphoglycolate + 3-Phospho-D-glycerate. Reaction R03140.
2) 2-Phosphoglycolate => Glycolate. 2-Phosphoglycolate + H2O <=> Glycolate + Orthophosphate (R01334, EC 3.1.3.18). Catalysed by phosphoglycolate phosphatase: PGP (129213487).
3) Glycolate + Oxygen <=> Glyoxylate + Hydrogen peroxide (R00475, EC 1.1.3.15). Catalysed by (S)-2-hydroxy-acid oxidase: HAO2 (129201968), HAO1 (129204770).
4) Hydrogen peroxide => Oxygen. 2 Hydrogen peroxide <=> Oxygen + 2 H2O (R00009, EC 1.11.1.6). Catalysed by catalase: CAT (129207564).
5) From the product of step 3: Glyoxylate + L-Glutamate => 2-Oxoglutarate + Glycine. Glycine + 2-Oxoglutarate <=> Glyoxylate + L-Glutamate (R00372, EC 2.6.1.44). Catalysed by alanine-glyoxylate transaminase / (R)-3-amino-2-methylpropionate-pyruvate transaminase: AGXT2 (129199259); alanine-glyoxylate transaminase / serine-glyoxylate transaminase / serine-pyruvate transaminase: AGXT (129209940).
Alternative to step 5: Glyoxylate => Glycine. L-Alanine + Glyoxylate <=> Pyruvate + Glycine (R00369, EC 2.6.1.44). Catalysed by alanine-glyoxylate transaminase / (R)-3-amino-2-methylpropionate-pyruvate transaminase: AGXT2; alanine-glyoxylate transaminase / serine-glyoxylate transaminase / serine-pyruvate transaminase: AGXT.
6) Glycine => L-Serine. 5,10-Methylenetetrahydrofolate + Glycine + H2O <=> Tetrahydrofolate + L-Serine (R00945, EC 2.1.2.1). Catalysed by glycine hydroxymethyltransferase: SHMT2 (129198165), SHMT1 (129213165).
7) L-Serine + Glyoxylate <=> Hydroxypyruvate + Glycine (R00588, EC 2.6.1.45). Catalysed by alanine-glyoxylate transaminase / serine-glyoxylate transaminase / serine-pyruvate transaminase: AGXT.
8) Hydroxypyruvate => D-Glycerate. Reaction R01388 or R01392.
9) D-Glycerate => 3-Phospho-D-glycerate. Reaction R01514.
10) From the product of step 7: Glycine => Ammonia. Glycine + Tetrahydrofolate + NAD+ <=> 5,10-Methylenetetrahydrofolate + Ammonia + CO2 + NADH + H+ (R01221, EC 1.4.1.27). Catalysed by dihydrolipoyl dehydrogenase: DLD; glycine cleavage system T protein (aminomethyltransferase): AMT (129211330); glycine cleavage system H protein: GCSH (129212321).

Malonate semialdehyde pathway, propanoyl-CoA => acetyl-CoA (module M00013, partly present)
1) Propanoyl-CoA => Propenoyl-CoA. Electron-transferring flavoprotein + Propanoyl-CoA <=> Reduced electron-transferring flavoprotein + Propenoyl-CoA (R04432, EC 1.3.8.1). Catalysed by butyryl-CoA dehydrogenase: ACADS (129213865). Alternatively: Propanoyl-CoA + Oxygen <=> Propenoyl-CoA + Hydrogen peroxide (R12356, EC 1.3.3.6). Catalysed by acyl-CoA oxidase: ACOX3 (129205690), ACOX1 (129214482).
2) Propenoyl-CoA => 3-Hydroxypropionyl-CoA. 3-Hydroxypropionyl-CoA <=> Propenoyl-CoA + H2O (R03045, EC 4.2.1.17). Catalysed by enoyl-CoA hydratase: ECHS1 (129208808).
3) 3-Hydroxypropionyl-CoA => 3-Hydroxypropanoate. 3-Hydroxypropanoate + CoA <=> 3-Hydroxypropionyl-CoA + H2O (R03158, EC 3.1.2.4). Catalysed by 3-hydroxyisobutyryl-CoA hydrolase: HIBCH (129208265).
4) 3-Hydroxypropanoate => 3-Oxopropanoate. Reaction R01608.
5) 3-Oxopropanoate => Acetyl-CoA. 3-Oxopropanoate + CoA + NAD+ <=> Acetyl-CoA + CO2 + NADH + H+ (R00705, EC 1.2.1.18, 1.2.1.27). Catalysed by malonate-semialdehyde dehydrogenase (acetylating) / methylmalonate-semialdehyde dehydrogenase: ALDH6A1 (129206931). Alternatively: 3-Oxopropanoate + CoA + NADP+ <=> Acetyl-CoA + CO2 + NADPH + H+ (R00706, EC 1.2.1.18). Catalysed by malonate-semialdehyde dehydrogenase (acetylating) / methylmalonate-semialdehyde dehydrogenase: ALDH6A1.

C4-dicarboxylic acid cycle, NAD - malic enzyme type (module M00171, partly present)
1) Phosphoenolpyruvate => Oxaloacetate. Reaction R00345.
2) Oxaloacetate <=> L-Aspartate. L-Aspartate + 2-Oxoglutarate <=> Oxaloacetate + L-Glutamate (R00355, EC 2.6.1.1). Catalysed by aspartate aminotransferase, cytoplasmic: GOT1 (129208819); aspartate aminotransferase, mitochondrial: GOT2 (129212230).
3) L-Aspartate <=> Oxaloacetate. Reaction R00355 (GOT1, GOT2), as in step 2 of module M00171.
4) Oxaloacetate <=> (S)-Malate. Reaction R00342 (MDH1, MDH2), as in step 10 of module M00009.
5) (S)-Malate <=> Pyruvate. (S)-Malate + NAD+ <=> Pyruvate + CO2 + NADH + H+ (R00214, EC 1.1.1.38). Catalysed by malate dehydrogenase (oxaloacetate-decarboxylating): ME2 (129199122).
6) Pyruvate <=> L-Alanine. L-Alanine + 2-Oxoglutarate <=> Pyruvate + L-Glutamate (R00258, EC 2.6.1.2). Catalysed by alanine transaminase: GPT2 (129212200).
7) L-Alanine <=> Pyruvate. Reaction R00258 (GPT2), as in step 6 of module M00171.
8) Pyruvate => Phosphoenolpyruvate. Reaction R00206.

Glycine cleavage system (module M00621, partly present)
1) Glycine + Lipoylprotein => [Protein]-S8-aminomethyldihydrolipoyllysine + CO2. Reaction R03425.
2) [Protein]-S8-aminomethyldihydrolipoyllysine + Tetrahydrofolate <=> Dihydrolipoylprotein + 5,10-Methylenetetrahydrofolate + Ammonia (R04125, EC 2.1.2.10). Catalysed by glycine cleavage system T protein (aminomethyltransferase): AMT.
3) Dihydrolipoylprotein => Lipoylprotein. Dihydrolipoylprotein + NAD+ <=> Lipoylprotein + NADH + H+ (R03815, EC 1.8.1.4). Catalysed by dihydrolipoyl dehydrogenase: DLD.
4) From the substrate of step 2: Glycine + Tetrahydrofolate => Ammonia + 5,10-Methylenetetrahydrofolate. Reaction R01221 (DLD, AMT, GCSH), as in step 10 of module M00532.

Serine biosynthesis, glycerate-3P => serine (module M00020, partly present)
1) 3-Phospho-D-glycerate => 3-Phosphonooxypyruvate. Reaction R01513.
2) 3-Phosphonooxypyruvate => O-Phospho-L-serine. O-Phospho-L-serine + 2-Oxoglutarate <=> 3-Phosphonooxypyruvate + L-Glutamate (R04173, EC 2.6.1.52). Catalysed by phosphoserine aminotransferase: PSAT1 (129199719).
3) O-Phospho-L-serine => L-Serine. O-Phospho-L-serine + H2O <=> L-Serine + Orthophosphate (R00582, EC 3.1.3.3). Catalysed by phosphoserine phosphatase: PSPH (129215236).

Propanoyl-CoA metabolism, propanoyl-CoA => succinyl-CoA (module M00741, partly present)
1) Propanoyl-CoA => (S)-Methylmalonyl-CoA. ATP + Propanoyl-CoA + HCO3- <=> ADP + Orthophosphate + (S)-Methylmalonyl-CoA (R01859, EC 6.4.1.3). Catalysed by propionyl-CoA carboxylase alpha subunit: PCCA (129204687); propionyl-CoA carboxylase beta subunit: PCCB (129210294).
2) (S)-Methylmalonyl-CoA => (R)-Methylmalonyl-CoA. Reaction R02765.
3) (R)-Methylmalonyl-CoA <=> Succinyl-CoA (R00833, EC 5.4.99.2). Catalysed by methylmalonyl-CoA mutase: MMUT (129204416).

Further reactions
Crotonoyl-CoA <=> (S)-3-Hydroxybutanoyl-CoA. (S)-3-Hydroxybutanoyl-CoA <=> Crotonoyl-CoA + H2O (R03026, EC 4.2.1.17). Catalysed by enoyl-CoA hydratase: ECHS1.
Acetoacetyl-CoA <=> Acetyl-CoA. 2 Acetyl-CoA <=> CoA + Acetoacetyl-CoA (R00238, EC 2.3.1.9). Catalysed by acetyl-CoA C-acetyltransferase: ACAT1 (129198902), ACAT2 (129204380).
D-Erythrose 4-phosphate + Glycerone phosphate => Sedoheptulose 1,7-bisphosphate. Sedoheptulose 1,7-bisphosphate <=> Glycerone phosphate + D-Erythrose 4-phosphate (R01829, EC 4.1.2.13). Catalysed by fructose-bisphosphate aldolase, class I: ALDOA, ALDOB, ALDOC.
Pyruvate => Oxaloacetate. ATP + Pyruvate + HCO3- <=> ADP + Orthophosphate + Oxaloacetate (R00344, EC 6.4.1.1). Catalysed by pyruvate carboxylase: PC (129198761).
D-Glycerate => 2-Phospho-D-glycerate. D-Glycerate + ATP <=> 2-Phospho-D-glycerate + ADP (R08572, EC 2.7.1.165). Catalysed by glycerate 2-kinase: GLYCTK (129211215).
Acetate => Acetyl-CoA. ATP + Acetate + CoA <=> AMP + Diphosphate + Acetyl-CoA (R00235, EC 6.2.1.1). Catalysed by acetyl-CoA synthetase: ACSS1 (129204029), 129206838, ACSS2 (129214054).
Glycerone => Glycerone phosphate. ATP + Glycerone <=> ADP + Glycerone phosphate (R01011, EC 2.7.1.29). Catalysed by triose/dihydroxyacetone kinase / FAD-AMP lyase (cyclizing): TKFC (129207354).
D-Ribose 5-phosphate <=> 5-Phospho-alpha-D-ribose 1-diphosphate. ATP + D-Ribose 5-phosphate <=> AMP + 5-Phospho-alpha-D-ribose 1-diphosphate (R01049, EC 2.7.6.1). Catalysed by ribose-phosphate pyrophosphokinase: PRPS2 (129203199), PRPS1 (129211969).
2-Oxoglutarate <=> L-Glutamate. L-Glutamate + NADP+ + H2O <=> 2-Oxoglutarate + Ammonia + NADPH + H+ (R00248, EC 1.4.1.3). Catalysed by glutamate dehydrogenase (NAD(P)+): GLUD1 (129208615).
Pyruvate => Acetyl-CoA. Pyruvate + CoA + NAD+ <=> Acetyl-CoA + CO2 + NADH + H+ (R00209, EC 1.2.1.104). Catalysed by pyruvate dehydrogenase E1 component subunit alpha: PDHA1 (129211371); pyruvate dehydrogenase E1 component subunit beta: PDHB (129211316); dihydrolipoyl dehydrogenase: DLD; pyruvate dehydrogenase E2 component (dihydrolipoyllysine-residue acetyltransferase): DLAT (129196144).
Butanoyl-CoA => Crotonoyl-CoA. Butanoyl-CoA + FAD <=> FADH2 + Crotonoyl-CoA (R01175, EC 1.3.3.6, 1.3.8.1). Catalysed by acyl-CoA oxidase: ACOX3, ACOX1; butyryl-CoA dehydrogenase: ACADS.
2-Oxoglutarate => Succinyl-CoA. 2-Oxoglutarate + CoA + NAD+ <=> Succinyl-CoA + CO2 + NADH + H+ (R08549, EC 1.2.1.105). Catalysed by 2-oxoglutarate dehydrogenase E1 component: OGDH, OGDHL; dihydrolipoyl dehydrogenase: DLD; 2-oxoglutarate dehydrogenase E2 component (dihydrolipoamide succinyltransferase): DLST.
alpha-D-Glucose 6-phosphate <=> beta-D-Fructose 6-phosphate (R02740, EC 5.3.1.9). Catalysed by glucose-6-phosphate isomerase: GPI.
L-Serine => Ammonia + Pyruvate. L-Serine <=> Pyruvate + Ammonia (R00220, EC 4.3.1.19). Catalysed by threonine dehydratase: 129209059.
Ammonia => Carbamoyl phosphate. 2 ATP + Ammonia + CO2 + H2O <=> 2 ADP + Orthophosphate + Carbamoyl phosphate (R00149, EC 6.3.4.16). Catalysed by carbamoyl-phosphate synthase (ammonia): CPS1 (129208040).
D-Gluconic acid => 6-Phospho-D-gluconate. ATP + D-Gluconic acid <=> ADP + 6-Phospho-D-gluconate (R01737, EC 2.7.1.12). Catalysed by gluconokinase: IDNK (129199403).
Formaldehyde => Formate. S-Formylglutathione + H2O <=> Formate + Glutathione (R00527, EC 3.1.2.12). Catalysed by S-formylglutathione hydrolase: ESD (129210655).
Formaldehyde => Formate. S-(Hydroxymethyl)glutathione + NAD+ <=> S-Formylglutathione + NADH + H+ (R06983, EC 1.1.1.284). Catalysed by S-(hydroxymethyl)glutathione dehydrogenase / alcohol dehydrogenase: 129205768.
D-Glucono-1,5-lactone => D-Gluconic acid. D-Glucono-1,5-lactone + H2O <=> D-Gluconic acid (R01519, EC 3.1.1.17). Catalysed by gluconolactonase: 129201378.

Modules complete in this genome
Citrate cycle, first carbon oxidation, oxaloacetate => 2-oxoglutarate (M00010)
Glycolysis, core module involving three-carbon compounds (M00002)
PRPP biosynthesis, ribose-5P => PRPP (M00005)
Pentose phosphate pathway, oxidative phase, glucose-6P => ribulose-5P (M00006)
Glycolysis (Embden-Meyerhof pathway), glucose => pyruvate (M00001)
Pentose phosphate pathway, non-oxidative phase, fructose-6P => ribose-5P (M00007)
Pyruvate oxidation, pyruvate => acetyl-CoA (M00307)
